One subsystem of Phenylobacterium-zucineum (paromita98/RECONSTRUCTION-OF-GENOME-SCALE-METABOLIC-MODEL), a genome-scale metabolic model of Phenylobacterium zucineum: 4 reactions and 2 genes.

reaction | equation | compartment | EC | gene rule | PMID
Uroporphyrinogen-III carboxy-lyase | 4 H+ + UroporphyrinogenIII => 4 CO2 + CoproporphyrinogenIII | cytosol | 4.1.1.37 | NC_011144_1_3995726_3994731 | -
Coproporphyrinogen:oxygen oxidoreductase(decarboxylating) | 2 H+ + O2 + CoproporphyrinogenIII => 2 CO2 + 2 H2O + ProtoporphyrinogenIX | cytosol | 1.3.3.3 | NC_011144_1_3286702_3287532 | -
coproporphyrinogen oxidase | 2 H+ + 2 O2 + CoproporphyrinogenIII => 2 CO2 + 2 H2O2 + ProtoporphyrinogenIX | cytosol | 1.3.3.3 | NC_011144_1_3286702_3287532 | -
Uroporphyrinogen I carboxy-lyase | 4 H+ + UroporphyrinogenI => 4 CO2 + CoproporphyrinogenI | cytosol | 4.1.1.37 | NC_011144_1_3995726_3994731 | -

Genes: NC_011144_1_3995726_3994731, NC_011144_1_3286702_3287532

Subsystem: heme b biosynthesis V (aerobic)